One subsystem of GCA_025147485.1 (dienerlab/2026_strain_course), a genome-scale metabolic model of an organism or community that the file does not name: 13 reactions and 9 genes.

- NAD + L-Malate ⇌ H+ + NADH + Oxaloacetate in the cytosol. (S)-malate:NAD+ oxidoreductase (EC 1.1.1.37), encoded by CP102263_1_258. KEGG R00342; MetaNetX MNXR101439.
- NAD + Glycerate ⇌ H+ + NADH + Hydroxypyruvate in the cytosol. D-Glycerate:NAD+ 2-oxidoreductase (EC 1.1.1.81), encoded by CP102263_1_2464. KEGG R01388; MetaNetX MNXR100325.
- NADP + Glycerate ⇌ H+ + NADPH + Hydroxypyruvate in the cytosol. D-Glycerate:NADP+ 2-oxidoreductase (EC 1.1.1.81), encoded by CP102263_1_2464. KEGG R01392; MetaNetX MNXR100336.
- H+ + 1,3-Bisphospho-D-glycerate → DPG in the cytosol. 3-phospho-D-glycerate 1,2-phosphomutase (EC 5.4.2.11), encoded by CP102263_1_3184. KEGG R01662; MetaNetX MNXR107112.
- H2O + DPG → 2 H+ + Phosphate + 3-Phosphoglycerate in the cytosol. 2,3-bisphospho-D-glycerate 2-phosphohydrolase (EC 5.4.2.11), encoded by CP102263_1_3184.
- 2-Phospho-D-glycerate ⇌ 3-Phosphoglycerate in the cytosol. 2-Phospho-D-glycerate 2,3-phosphomutase (EC 5.4.2.12), encoded by CP102263_1_1387 or CP102263_1_3184 or CP102263_1_628. KEGG R01518; MetaNetX MNXR102547.
- NAD + 3-(3,5-Diiodo-4-hydroxyphenyl)lactate ⇌ H+ + NADH + 3,5-Diiodo-4-hydroxyphenylpyruvate in the cytosol. 3-(3,5-Diiodo-4-hydroxyphenyl)lactate:NAD+ oxidoreductase (EC 1.1.1.37), encoded by CP102263_1_258. KEGG R03431; MetaNetX MNXR108165.
- 3-Phospho-D-erythronate ⇌ H2O + Phosphoenol-4-deoxy-3-tetrulosonate in the cytosol. 3-Phospho-D-erythronate hydro-lyase (EC 4.2.1.11), encoded by CP102263_1_2128 or CP102263_1_3385. KEGG R04206; MetaNetX MNXR108733.
- ATP + Glycerate → H+ + ADP + 2-Phospho-D-glycerate in the cytosol. ATP:(R)-glycerate 2-phosphotransferase (EC 2.7.1.165), encoded by CP102263_1_2394. KEGG R08572; MetaNetX MNXR100329.
- 2-Phospho-D-glycerate ⇌ H2O + Phosphoenolpyruvate in the cytosol. 2-phospho-D-glycerate hydro-lyase (phosphoenolpyruvate-forming) (EC 4.2.1.11), encoded by CP102263_1_2128 or CP102263_1_3385. KEGG R00658; MetaNetX MNXR97932.
- H2O + Glycine + 5-10-Methylenetetrahydrofolate ⇌ L-Serine + Tetrahydrofolate in the cytosol. 5,10-Methylenetetrahydrofolate:glycine hydroxymethyltransferase (EC 2.1.2.1), encoded by CP102263_1_2814. KEGG R00945; MetaNetX MNXR100142.
- L-Serine + H4MPT → H2O + Glycine + 5,10-Methylenetetrahydromethanopterin in the cytosol. 5,10-methylenetetrahydromethanopterin:glycine hydroxymethyltransferase (EC 2.1.2.1), encoded by CP102263_1_2814. Closed in the default model.
- Tetrahydrofolate + Formaldehyde → H2O + 5-10-Methylenetetrahydrofolate in the cytosol. formaldehyde thf binding, no gene assigned. KEGG R09093; MetaNetX MNXR112536.

Subsystem: formaldehyde assimilation I (serine pathway)